filtered-Reactions.tbl (DriesClose/Validation-PaRMMoSaHN): ATP biosynthesis
Organism: an organism or community that the file does not name
3 reactions and 16 genes.

1. ATP phosphohydrolase (protein-secreting), EC 7.1.2.2, 3.6.3.14
   H2O + ATP -> Phosphate + H+ + ADP  (cytosol)
   Genes: (EABAIN_09625 and EABAIN_09635) or EABAIN_01505 or EABAIN_01510 or EABAIN_01770 or EABAIN_01775 or EABAIN_03870 or EABAIN_03895 or EABAIN_05365 or EABAIN_05520 or EABAIN_06840 or EABAIN_06845 or EABAIN_09280 or EABAIN_09285 or EABAIN_09605 or EABAIN_09790

2. F(1)-ATPase, EC 7.1.2.2, 3.6.3.14
   Phosphate [cytosol] + ADP [cytosol] + 4 H+ [extracellular space] -> H2O [cytosol] + 3 H+ [cytosol] + ATP [cytosol]
   Genes: EABAIN_09625 and EABAIN_09635

3. ATP synthase (three protons for one ATP), EC 7.1.2.2, 3.6.3.14
   H2O [cytosol] + 2 H+ [cytosol] + ATP [cytosol] -> Phosphate [cytosol] + ADP [cytosol] + 3 H+ [extracellular space]
   Genes: EABAIN_09625 and EABAIN_09635

Genes: EABAIN_09625, EABAIN_09635, EABAIN_01505, EABAIN_01510, EABAIN_01770, EABAIN_01775, EABAIN_03870, EABAIN_03895, EABAIN_05365, EABAIN_05520, EABAIN_06840, EABAIN_06845, EABAIN_09280, EABAIN_09285, EABAIN_09605, EABAIN_09790